Transport, Outer Membrane in Pseudomonas nitroreducens NBRC 12694
Subsystem of EMBL GEMs Pseudomonas nitroreducens NBRC 12694, a genome-scale metabolic model of Pseudomonas nitroreducens NBRC 12694. It holds 29 reactions and 20 genes.
The model file names no subsystems; reactions are grouped by the subsystem or pathway that their identifiers have in BiGG, VMH, KEGG or MetaCyc, so a group may be only a fragment of its pathway.

reaction | equation | compartment | EC | gene rule | PMID
3_4DHBZt2: 3,4DHBZt2 | 3,4-Dihydroxybenzoate [extracellular space] <-> 3,4-Dihydroxybenzoate [periplasm] | several | - | WP_084358799.1 | -
3MBtex: 3-methylbutanoic acid transport via diffusion (extracellular to periplasm) | 3-Methylbutanoic acid [extracellular space] <-> 3-Methylbutanoic acid [periplasm] | several | - | GJV37_RS17370 or WP_084357366.1 | -
3OXOADPt_ex: 3OXOADPt LPAREN ex RPAREN | 3-Oxoadipate [extracellular space] <-> 3-Oxoadipate [periplasm] | several | - | - | -
4HBZtex: 4-Hydroxybenzoate transport (extracellular) | 4-Hydroxybenzoate [extracellular space] <-> 4-Hydroxybenzoate [periplasm] | several | - | GJV37_RS17370 or WP_084357366.1 | -
ADNtex: Adenosine transport via diffusion (extracellular to periplasm) | Adenosine [extracellular space] <-> Adenosine [periplasm] | several | - | WP_024766263.1 | -
ASO4tex: Arsenate transporter (extracellular to periplasm) | Arsenate [extracellular space] <-> Arsenate [periplasm] | several | - | GJV37_RS17370 or WP_084357366.1 | -
BZtex: Benzoate transport via diffusion (extracellular to periplasm) | Benzoate [extracellular space] <-> Benzoate [periplasm] | several | - | GJV37_RS17370 or WP_084357366.1 or WP_084359314.1 | -
CHOLS_ex: CHOLS LPAREN ex RPAREN | Choline sulfate [extracellular space] <-> Choline sulfate [periplasm] | several | - | cysM | -
DDCAtexi: Fatty acid (dodecanoate) transport via facilitated irreversible diffusion (extracellular to periplasm) | Dodecanoate (n-C12:0) [extracellular space] -> Dodecanoate (n-C12:0) [periplasm] | several | - | WP_024766446.1 | -
FE3DCITtonex: Ferric-dicitrate transport via ton system (extracellular) | Fe(III)dicitrate [extracellular space] + H+ [periplasm] -> H+ [cytosol] + Fe(III)dicitrate [periplasm] | several | - | tolQ and GJV37_RS19815 and WP_084357520.1 and WP_084358429.1 | -
FEENTERtonex: Fe-enterobactin transport via ton system (extracellular) | Fe-enterobactin [extracellular space] + H+ [periplasm] -> H+ [cytosol] + Fe-enterobactin [periplasm] | several | - | (tolQ and tolR and WP_084357902.1 and WP_084358429.1) or (tolQ and GJV37_RS19815 and WP_084357902.1 and WP_084358429.1) | -
GUAtex: Guanine transport via diffusion (extracellular to periplasm) | Guanine [extracellular space] <-> Guanine [periplasm] | several | - | GJV37_RS17370 or WP_024766263.1 or WP_084357366.1 | -
HDCAtexi: Hexadecanoate transport via facilitated irreversible diffusion (extracellular to periplasm) | Hexadecanoate (n-C16:0) [extracellular space] -> Hexadecanoate (n-C16:0) [periplasm] | several | - | WP_024766446.1 | -
HDCEAtexi: Hexadecenoate transport via facilitated irreversible diffusion (extracellular to periplasm) | Hexadecenoate (n-C16:1) [extracellular space] -> Hexadecenoate (n-C16:1) [periplasm] | several | - | WP_024766446.1 | -
HPAtex: 4-hydroxyphenylacetate transport via diffusion (extracellular to periplasm) | 4-Hydroxyphenylacetate [extracellular space] <-> 4-Hydroxyphenylacetate [periplasm] | several | - | - | -
INStex: Inosine transport via diffusion (extracellular to periplasm) | Inosine [extracellular space] <-> Inosine [periplasm] | several | - | WP_024766263.1 | -
OCDCAtexi: Octadecanoate transport via facilitated irreversible diffusion (extracellular to periplasm) | Octadecanoate (n-C18:0) [extracellular space] -> Octadecanoate (n-C18:0) [periplasm] | several | - | WP_024766446.1 | -
OCDCEAtexi: Octadecenoate (n-C18:1) transport via facilitated irreversible diffusion (extracellular to periplasm) | Octadecenoate (n-C18:1) [extracellular space] -> Octadecenoate (n-C18:1) [periplasm] | several | - | WP_024766446.1 | -
OXFOtex: Oxalate:Formate antiporter (extracellular to periplasm) | Oxalate [extracellular space] <-> Oxalate [periplasm] | several | - | GJV37_RS17370 or WP_084357366.1 | -
PPOHtex: Propanol transport via diffusion (extracellular to periplasm) | 1-Propanol [extracellular space] <-> 1-Propanol [periplasm] | several | - | GJV37_RS17370 or WP_084357366.1 | -
SALCHS4FEtonex: Salmochelin S4 Fe III transport via ton system extracellular | H+ [periplasm] + Salmochelin-S4-Fe-III [extracellular space] -> H+ [cytosol] + Salmochelin-S4-Fe-III [periplasm] | several | - | (tolQ and GJV37_RS19815 and WP_038803641.1 and WP_084358429.1) or (tolQ and GJV37_RS19815 and WP_084357655.1 and WP_084358429.1) or (tolQ and GJV37_RS19815 and WP_084357902.1 and WP_084358429.1) | -
TOLtex: Toluene  outer membrane porin transport | Toluene [extracellular space] <-> Toluene [periplasm] | several | - | GJV37_RS17370 or WP_084357366.1 | -
TTDCAtexi: Tetradecanoate transport via facilitated irreversible diffusion (extracellular to periplasm) | Tetradecanoate (n-C14:0) [extracellular space] -> Tetradecanoate (n-C14:0) [periplasm] | several | - | WP_024766446.1 | -
TTDCEAtexi: Tetradecenoate transport via facilitated irreversible diffusion (extracellular to periplasm) | Tetradecenoate (n-C14:1) [extracellular space] -> Tetradecenoate (n-C14:1) [periplasm] | several | - | WP_024766446.1 | -
URItex: Uridine transport via diffusion (extracellular to periplasm) | Uridine [extracellular space] <-> Uridine [periplasm] | several | - | WP_024766263.1 | -
NOVBCNtex: Novobiocin transport via diffusion (extracellular to periplasm) | Novobiocin [extracellular space] <-> Novobiocin [periplasm] | several | - | none (spontaneous) | -
NOVBCNtpp: Novobiocin transport via TolC system | H+ [periplasm] + Novobiocin [periplasm] -> H+ [cytosol] + Novobiocin [extracellular space] | several | - | (GJV37_RS23250 and WP_084357322.1 and WP_084357770.1) or (GJV37_RS23250 and WP_084357770.1 and WP_084357771.1) or (GJV37_RS23250 and WP_084357771.1 and GJV37_RS18385) | -
RFAMPtex: Rifampin transport via diffusion (extracellular to periplasm) | Rifampin [extracellular space] <-> Rifampin [periplasm] | several | - | none (spontaneous) | -
RFAMPtpp: Rifampin transport via TolC system | H+ [periplasm] + Rifampin [periplasm] -> H+ [cytosol] + Rifampin [extracellular space] | several | - | (GJV37_RS23250 and WP_084357322.1 and WP_084357770.1) or (GJV37_RS23250 and WP_084357770.1 and WP_084357771.1) or (GJV37_RS23250 and WP_084357771.1 and GJV37_RS18385) | -